A KEGG organism pathway
Organism: Wohlfahrtiimonas chitiniclastica (Prokaryotes > Bacteria > other Gammaproteobacteria > Wohlfahrtiimonas) (part 4 of 5)
Projected from a reference pathway through KEGG orthologs, so not all of it need apply to this organism.

Further reactions:
  Cob(II)yrinate a,c diamide <=> Adenosyl cobyrinate a,c diamide. 2 ATP + 2 Cob(II)yrinate a,c diamide + [Reduced NADPH---hemoprotein reductase] <=> 2 Triphosphate + 2 Adenosyl cobyrinate a,c diamide + [Oxidized NADPH---hemoprotein reductase] (R12184, EC 2.5.1.17). Catalysed by cob(I)alamin adenosyltransferase: PE074_02870.
  Dimethylbenzimidazole <=> N1-(5-Phospho-alpha-D-ribosyl)-5,6-dimethylbenzimidazole. Nicotinate D-ribonucleotide + Dimethylbenzimidazole <=> Nicotinate + N1-(5-Phospho-alpha-D-ribosyl)-5,6-dimethylbenzimidazole + H+ (R04148, EC 2.4.2.21). Catalysed by nicotinate-nucleotide--dimethylbenzimidazole phosphoribosyltransferase: cobT (PE074_05965).
  Coproporphyrin III <=> Fe-coproporphyrin III. Fe-coproporphyrin III + 2 H+ <=> Coproporphyrin III + Fe2+ (R11329, EC 4.99.1.9). Catalysed by protoporphyrin/coproporphyrin ferrochelatase: hemH.
  L-Leucine <=> 4-Methyl-2-oxopentanoate. L-Leucine + 2-Oxoglutarate <=> 4-Methyl-2-oxopentanoate + L-Glutamate (R01090, EC 2.6.1.42). Catalysed by branched-chain amino acid aminotransferase: PE074_07585.
  D-Mannose 6-phosphate <=> D-Mannose 1-phosphate (R01818, EC 5.4.2.8). Catalysed by phosphomannomutase: PE074_03525.
  Pyruvate <=> L-Alanine. L-Alanine + 2-Oxoglutarate <=> Pyruvate + L-Glutamate (R00258, EC 2.6.1.2). Catalysed by alanine-synthesizing transaminase: PE074_05670.
  Anthraniloyl-CoA <=> 2-Methylquinolin-4-ol. Anthraniloyl-CoA + 2 Malonyl-CoA <=> 2-Methylquinolin-4-ol + 3 CO2 + 3 CoA (R12049, EC 2.3.1.-). Catalysed by acyl carrier protein: acpP (PE074_00560), PE074_04205, PE074_04210.
  Indoleglycerol phosphate <=> Indole. Indoleglycerol phosphate <=> Indole + D-Glyceraldehyde 3-phosphate (R02340, EC 4.2.1.20). Catalysed by tryptophan synthase alpha chain: trpA; tryptophan synthase beta chain: trpB.
  Acetate <=> Acetyl phosphate. ATP + Acetate <=> ADP + Acetyl phosphate (R00315, EC 2.7.2.1). Catalysed by acetate kinase: PE074_08380.
  D-Glucose 1-phosphate <=> UDP-glucose. UTP + D-Glucose 1-phosphate <=> Diphosphate + UDP-glucose (R00289, EC 2.7.7.9). Catalysed by UTP--glucose-1-phosphate uridylyltransferase: galU (PE074_03505).
  2-Oxo-3-hydroxy-4-phosphobutanoate <=> O-Phospho-4-hydroxy-L-threonine. O-Phospho-4-hydroxy-L-threonine + 2-Oxoglutarate <=> 2-Oxo-3-hydroxy-4-phosphobutanoate + L-Glutamate (R05085, EC 2.6.1.52). Catalysed by phosphoserine aminotransferase: serC.
  2-Dehydro-3-deoxy-6-phospho-D-gluconate <=> D-Glyceraldehyde 3-phosphate + Pyruvate (R05605, EC 4.1.2.14). Catalysed by 2-dehydro-3-deoxyphosphogluconate aldolase / (4S)-4-hydroxy-2-oxoglutarate aldolase: eda (PE074_07255).
  Adenosine <=> Inosine. Adenosine + H2O <=> Inosine + Ammonia (R01560, EC 3.5.4.4). Catalysed by purine-nucleoside/S-methyl-5'-thioadenosine phosphorylase / adenosine deaminase: pgeF.
  Inosine <=> Hypoxanthine. Inosine + Orthophosphate <=> Hypoxanthine + alpha-D-Ribose 1-phosphate (R01863, EC 2.4.2.1). Catalysed by purine-nucleoside/S-methyl-5'-thioadenosine phosphorylase / adenosine deaminase: pgeF.
  Thiamin monophosphate <=> Thiamine. Thiamin monophosphate + H2O <=> Thiamine + Orthophosphate (R02135, EC 3.1.3.100). Catalysed by ribosome biogenesis GTPase / thiamine phosphate phosphatase: rsgA (PE074_05840).
  Thiamine <=> Thiamin diphosphate. ATP + Thiamine <=> AMP + Thiamin diphosphate (R00619, EC 2.7.6.2). Catalysed by thiamine pyrophosphokinase: PE074_07345.
  2-trans,6-trans-Farnesal <=> Farnesoic acid. 2-trans,6-trans-Farnesal + NAD+ + H2O <=> Farnesoic acid + NADH + H+ (R08146, EC 1.2.1.3). Catalysed by aldehyde dehydrogenase (NAD+): PE074_02750.
  N-Formimino-L-glutamate <=> L-Glutamate. N-Formimino-L-glutamate + H2O <=> L-Glutamate + Formamide (R02285, EC 3.5.3.8). Catalysed by formiminoglutamase: hutG (PE074_09750).
  L-Threonine <=> 2-Oxobutanoate. L-Threonine <=> 2-Oxobutanoate + Ammonia (R00996, EC 4.3.1.19). Catalysed by threonine dehydratase: ilvA (PE074_03680).
  7,8-Dihydroneopterin 3'-triphosphate <=> 6-Pyruvoyltetrahydropterin. 7,8-Dihydroneopterin 3'-triphosphate <=> 6-Pyruvoyltetrahydropterin + Triphosphate (R04286, EC 4.2.3.12). Catalysed by 6-pyruvoyltetrahydropterin/6-carboxytetrahydropterin synthase: queD.
  Ammonia <=> L-Glutamine. ATP + L-Glutamate + Ammonia <=> ADP + Orthophosphate + L-Glutamine (R00253, EC 6.3.1.2). Catalysed by glutamine synthetase: glnA (PE074_04520).
  L-Aspartate 4-semialdehyde <=> L-2,4-Diaminobutanoate. L-Glutamate + L-Aspartate 4-semialdehyde <=> 2-Oxoglutarate + L-2,4-Diaminobutanoate (R06977, EC 2.6.1.76). Catalysed by diaminobutyrate-2-oxoglutarate transaminase: PE074_08800.
  O-Phospho-L-homoserine <=> L-Threonine. O-Phospho-L-homoserine + H2O <=> L-Threonine + Orthophosphate (R01466, EC 4.2.3.1). Catalysed by threonine synthase: thrC (PE074_05170).
  Uracil <=> (Z)-3-Ureidoacrylate peracid. Uracil + Reduced FMN + Oxygen <=> (Z)-3-Ureidoacrylate peracid + FMN (R09936, EC 1.14.99.46). Catalysed by flavin reductase: PE074_08820.
  L-Serine <=> Pyruvate. L-Serine <=> Pyruvate + Ammonia (R00220, EC 4.3.1.19). Catalysed by threonine dehydratase: ilvA.
  3-Aminopropanal <=> beta-Alanine. 3-Aminopropanal + NAD+ + H2O <=> beta-Alanine + NADH + H+ (R00904, EC 1.2.1.3). Catalysed by aldehyde dehydrogenase (NAD+): PE074_02750.
  8-Amino-7-(carboxyamino)nonanoate <=> Dethiobiotin. 8-Amino-7-(carboxyamino)nonanoate + ATP <=> Dethiobiotin + ADP + Orthophosphate (R12934, EC 6.3.3.3). Catalysed by dethiobiotin synthetase: bioD.
  1D-myo-Inositol 3-phosphate <=> myo-Inositol. 1D-myo-Inositol 3-phosphate + H2O <=> myo-Inositol + Orthophosphate (R01187, EC 3.1.3.25). Catalysed by myo-inositol-1(or 4)-monophosphatase: PE074_07450.
  (S)-Malate <=> Pyruvate + CO2. (S)-Malate + NADP+ <=> Pyruvate + CO2 + NADPH + H+ (R00216, EC 1.1.1.40). Catalysed by malate dehydrogenase (oxaloacetate-decarboxylating)(NADP+): PE074_04590.
  Dihydrolipoylprotein <=> Lipoylprotein. Dihydrolipoylprotein + NAD+ <=> Lipoylprotein + NADH + H+ (R03815, EC 1.8.1.4). Catalysed by dihydrolipoyl dehydrogenase: lpdA.
  UDP-alpha-D-galactose <=> UDP-glucose. UDP-glucose <=> UDP-alpha-D-galactose (R00291, EC 5.1.3.2). Catalysed by UDP-glucose 4-epimerase: galE (PE074_03520).
  1-Acyl-sn-glycerol 3-phosphate <=> Phosphatidate. Phosphatidate + CoA <=> 1-Acyl-sn-glycerol 3-phosphate + Acyl-CoA (R02241, EC 2.3.1.51). Catalysed by 1-acyl-sn-glycerol-3-phosphate acyltransferase: PE074_02605.
  2,5-Dioxopentanoate <=> 2-Oxoglutarate. 2,5-Dioxopentanoate + NADP+ + H2O <=> 2-Oxoglutarate + NADPH + H+ (R00264, EC 1.2.1.3). Catalysed by aldehyde dehydrogenase (NAD+): PE074_02750.
  (S)-1-Pyrroline-5-carboxylate <=> L-Proline. L-Proline + NAD+ <=> (S)-1-Pyrroline-5-carboxylate + NADH + H+ (R01248, EC 1.5.1.2). Catalysed by pyrroline-5-carboxylate reductase: proC.
  1,6-Anhydro-N-acetyl-beta-muramate <=> N-Acetylmuramic acid 6-phosphate. ATP + 1,6-Anhydro-N-acetyl-beta-muramate + H2O <=> ADP + N-Acetylmuramic acid 6-phosphate (R12755, EC 2.7.1.170). Catalysed by anhydro-N-acetylmuramic acid kinase: anmK (PE074_07560).
  Prephenate <=> L-Arogenate. Oxaloacetate + L-Arogenate <=> L-Aspartate + Prephenate (R01731, EC 2.6.1.57). Catalysed by aromatic-amino-acid transaminase: PE074_01410.
  L-Arogenate <=> L-Phenylalanine. L-Arogenate <=> L-Phenylalanine + H2O + CO2 (R00691, EC 4.2.1.51). Catalysed by chorismate mutase / prephenate dehydratase: pheA.
  Betaine aldehyde <=> Betaine. Betaine aldehyde + NAD+ + H2O <=> Betaine + NADH + 2 H+ (R02565, EC 1.2.1.8). Catalysed by betaine-aldehyde dehydrogenase: PE074_01865.
  Betaine aldehyde <=> Betaine. Betaine aldehyde + NADP+ + H2O <=> Betaine + NADPH + 2 H+ (R02566, EC 1.2.1.8). Catalysed by betaine-aldehyde dehydrogenase: PE074_01865.
  Thiosulfate <=> Tetrathionate. 2 Thiosulfate + 2 Ferricytochrome c <=> Tetrathionate + 2 Ferrocytochrome c (R00029, EC 1.8.2.2). Catalysed by thiosulfate dehydrogenase: PE074_00305, PE074_01595.
  Ubiquinone + NADH + H+ => Ubiquinol + NAD+. Ubiquinone + NADH + H+ + 4 H+ <=> Ubiquinol + NAD+ + 4 H+ (R11945, EC 7.1.1.2). Catalysed by NADH-quinone oxidoreductase subunit A: ndhC (PE074_02660); NADH-quinone oxidoreductase subunit E: PE074_02680; NADH-quinone oxidoreductase subunit F: nuoF (PE074_02685); NADH-quinone oxidoreductase subunit G: nuoG (PE074_02690); NADH-quinone oxidoreductase subunit H: nuoH (PE074_02695); NADH-quinone oxidoreductase subunit I: nuoI (PE074_02700); NADH-quinone oxidoreductase subunit J: PE074_02705; NADH-quinone oxidoreductase subunit K: nuoK (PE074_02710); NADH-quinone oxidoreductase subunit L: nuoL (PE074_02715); NADH-quinone oxidoreductase subunit M: PE074_02720; NADH-quinone oxidoreductase subunit N: PE074_02725.
  D-Ribose 5-phosphate <=> 5-Phospho-alpha-D-ribose 1-diphosphate. ATP + D-Ribose 5-phosphate <=> AMP + 5-Phospho-alpha-D-ribose 1-diphosphate (R01049, EC 2.7.6.1). Catalysed by ribose-phosphate pyrophosphokinase: PE074_09325.
  D-Ribose 5-phosphate + D-Glyceraldehyde 3-phosphate + L-Glutamine <=> Pyridoxal phosphate. D-Ribose 5-phosphate + D-Glyceraldehyde 3-phosphate + L-Glutamine <=> Pyridoxal phosphate + L-Glutamate + 3 H2O + Orthophosphate (R10089, EC 4.3.3.6). Catalysed by pyridoxal 5'-phosphate synthase pdxS subunit: pdxS (PE074_03140).
  2-Oxoadipate <=> Glutaryl-CoA. 2-Oxoadipate + CoA + NAD+ <=> Glutaryl-CoA + CO2 + NADH + H+ (R01933, EC 1.2.1.-). Catalysed by dihydrolipoyl dehydrogenase: lpdA; 2-oxoglutarate dehydrogenase E2 component (dihydrolipoamide succinyltransferase): odhB.
  Malonyl-[acyl-carrier protein] + Hexadecanoyl-[acp] <=> 3-Oxostearoyl-[acp]. Hexadecanoyl-[acp] + Malonyl-[acyl-carrier protein] <=> 3-Oxostearoyl-[acp] + Acyl-carrier protein + CO2 (R07762, EC 2.3.1.179, 2.3.1.41). Catalysed by 3-oxoacyl-[acyl-carrier-protein] synthase I: PE074_04155, fabB; 3-oxoacyl-[acyl-carrier-protein] synthase II: fabF, PE074_04140.
  3-Oxostearoyl-[acp] <=> (3R)-3-Hydroxyoctadecanoyl-[acyl-carrier protein]. 3-Oxostearoyl-[acp] + NADPH + H+ <=> (3R)-3-Hydroxyoctadecanoyl-[acyl-carrier protein] + NADP+ (R07763, EC 1.1.1.100). Catalysed by 3-oxoacyl-[acyl-carrier protein] reductase: fabG, PE074_04145.
  (3R)-3-Hydroxyoctadecanoyl-[acyl-carrier protein] <=> (2E)-Octadecenoyl-[acp]. (3R)-3-Hydroxyoctadecanoyl-[acyl-carrier protein] <=> (2E)-Octadecenoyl-[acp] + H2O (R07764, EC 2.3.1.-, 4.2.1.-). Catalysed by 3-hydroxyacyl-[acyl-carrier-protein] dehydratase: fabZ.
  Octanoic acid <=> [Lipoyl-carrier protein E2]-N6-octanoyl-L-lysine. ATP + Octanoic acid + Lipoyl-carrier protein E2 <=> [Lipoyl-carrier protein E2]-N6-octanoyl-L-lysine + AMP + Diphosphate (R12429, EC 6.3.1.20). Catalysed by lipoate---protein ligase: PE074_07620.
  Pantetheine 4'-phosphate <=> Dephospho-CoA. Dephospho-CoA + H2O <=> Pantetheine 4'-phosphate + AMP (R03036, EC 3.6.1.9). Catalysed by nucleoside triphosphate diphosphatase: mazG (PE074_04855).
  Crotonoyl-CoA <=> Butanoyl-CoA. Butanoyl-CoA + NAD+ <=> Crotonoyl-CoA + NADH + H+ (R01171, EC 1.3.1.44). Catalysed by enoyl-[acyl-carrier protein] reductase / trans-2-enoyl-CoA reductase (NAD+): PE074_00235.
  3-Oxopropanoate <=> beta-Alanine. beta-Alanine + 2-Oxoglutarate <=> 3-Oxopropanoate + L-Glutamate (R00908, EC 2.6.1.19). Catalysed by 4-aminobutyrate aminotransferase / (S)-3-amino-2-methylpropionate transaminase / 5-aminovalerate transaminase: PE074_00910, gabT.
  Fumarate <=> L-Aspartate. L-Aspartate <=> Fumarate + Ammonia (R00490, EC 4.3.1.1). Catalysed by aspartate ammonia-lyase: aspA (PE074_01240).
  L-Glutamate <=> L-Glutamine. L-Glutamine + H2O <=> L-Glutamate + Ammonia (R00256, EC 6.3.5.5). Catalysed by carbamoyl-phosphate synthase large subunit: carB; carbamoyl-phosphate synthase small subunit: carA.
  L-Glutamate <=> D-Glutamate (R00260, EC 5.1.1.3). Catalysed by glutamate racemase: murI (PE074_05635).
  2-Oxoglutarate <=> L-Glutamate. L-Glutamate + NAD+ + H2O <=> 2-Oxoglutarate + Ammonia + NADH + H+ (R00243, EC 1.4.1.2). Catalysed by glutamate dehydrogenase: PE074_05160.
  Pyridoxine <=> Pyridoxine phosphate. ATP + Pyridoxine <=> ADP + Pyridoxine phosphate (R01909, EC 2.7.1.35). Catalysed by pyridoxine kinase: pdxY (PE074_01790), thiD (PE074_09170).
  Pyruvate <=> (S)-Lactate. (S)-Lactate + 2 Ferricytochrome c <=> Pyruvate + 2 Ferrocytochrome c + 2 H+ (R00196, EC 1.1.2.3). Catalysed by L-lactate dehydrogenase (cytochrome): lldD (PE074_06190).
  Acetaldehyde <=> Acetate. Acetaldehyde + NAD+ + H2O <=> Acetate + NADH + H+ (R00710, EC 1.2.1.3). Catalysed by aldehyde dehydrogenase (NAD+): PE074_02750.
  Pyruvate <=> Acetyl-CoA. Pyruvate + CoA + NAD+ <=> Acetyl-CoA + CO2 + NADH + H+ (R00209, EC 1.2.1.104). Catalysed by pyruvate dehydrogenase E1 component: aceE (PE074_08500); dihydrolipoyl dehydrogenase: lpdA; pyruvate dehydrogenase E2 component (dihydrolipoyllysine-residue acetyltransferase): aceF (PE074_08505).
  Pyruvate <=> Acetyl-CoA. Acetyl-CoA + Formate <=> CoA + Pyruvate (R00212, EC 2.3.1.54). Catalysed by formate C-acetyltransferase: pflB (PE074_08660).
  Pyruvate <=> (R)-Lactate. (R)-Lactate + Acceptor <=> Pyruvate + Reduced acceptor (R00297, EC 1.1.99.6). Catalysed by D-lactate dehydrogenase: PE074_06195.
  Pyruvate <=> L-Cysteine. L-Cysteine + H2O <=> Hydrogen sulfide + Pyruvate + Ammonia (R00782, EC 4.4.1.13). Catalysed by cysteine-S-conjugate beta-lyase: metC.
  L-Cystine <=> Thiocysteine. L-Cystine + H2O <=> Pyruvate + Ammonia + Thiocysteine (R02408, EC 4.4.1.13). Catalysed by cysteine-S-conjugate beta-lyase: metC.
  D-Alanine <=> D-Alanyl-D-alanine. ATP + 2 D-Alanine <=> ADP + Orthophosphate + D-Alanyl-D-alanine (R01150, EC 6.3.2.4). Catalysed by D-alanine-D-alanine ligase: PE074_05040.
  Pyruvate <=> Mercaptopyruvate. Mercaptopyruvate + Thioredoxin <=> Hydrogen sulfide + Pyruvate + Thioredoxin disulfide (R03105, EC 2.8.1.2). Catalysed by thiosulfate/3-mercaptopyruvate sulfurtransferase: PE074_09150.
  Pyruvate <=> Acetate. Pyruvate + Ubiquinone + H2O <=> Acetate + Ubiquinol + CO2 (R03145, EC 1.2.5.1). Catalysed by pyruvate dehydrogenase (quinone): PE074_04065.
  L-Cysteine + [Enzyme]-cysteine <=> [Enzyme]-S-sulfanylcysteine. [Enzyme]-cysteine + L-Cysteine <=> [Enzyme]-S-sulfanylcysteine + L-Alanine (R07460, EC 2.8.1.7). Catalysed by cysteine desulfurase: PE074_01850, PE074_08540.
  3-Sulfino-L-alanine <=> Hypotaurine. 3-Sulfino-L-alanine <=> Hypotaurine + CO2 (R02466, EC 4.1.1.15). Catalysed by glutamate decarboxylase: PE074_09520.
  Taurine <=> L-Cysteate. L-Cysteate <=> Taurine + CO2 (R01682, EC 4.1.1.15). Catalysed by glutamate decarboxylase: PE074_09520.
  Methylglyoxal <=> Hydroxyacetone. Methylglyoxal + NADPH + H+ <=> Hydroxyacetone + NADP+ (R02528, EC 1.1.1.-). Catalysed by NADP-dependent alcohol dehydrogenase: PE074_04985.
  Phosphoenolpyruvate <=> Pyruvate. Nucleoside triphosphate + Pyruvate <=> NDP + Phosphoenolpyruvate (R02320, EC 2.7.1.40). Catalysed by pyruvate kinase: pyk, pykF.
  2-Oxoglutarate <=> Succinyl-CoA. 2-Oxoglutarate + CoA + NAD+ <=> Succinyl-CoA + CO2 + NADH + H+ (R08549, EC 1.2.1.105). Catalysed by 2-oxoglutarate dehydrogenase E1 component: PE074_04250; dihydrolipoyl dehydrogenase: lpdA; 2-oxoglutarate dehydrogenase E2 component (dihydrolipoamide succinyltransferase): odhB.
  (S)-Methylmalonate semialdehyde <=> Methylmalonate. (S)-Methylmalonate semialdehyde + NAD+ + H2O <=> Methylmalonate + NADH + H+ (R03869, EC 1.2.1.3). Catalysed by aldehyde dehydrogenase (NAD+): PE074_02750.
  (S)-Methylmalonate semialdehyde <=> L-3-Aminoisobutanoate. L-3-Aminoisobutanoate + 2-Oxoglutarate <=> (S)-Methylmalonate semialdehyde + L-Glutamate (R04188, EC 2.6.1.22). Catalysed by 4-aminobutyrate aminotransferase / (S)-3-amino-2-methylpropionate transaminase / 5-aminovalerate transaminase: PE074_00910, gabT.
  D-Phenylalanine <=> Phenylpyruvate. D-Phenylalanine + H2O + Quinone <=> Phenylpyruvate + Ammonia + Hydroquinone (R01374, EC 1.4.5.1). Catalysed by D-amino-acid dehydrogenase: PE074_05705, PE074_09505.
  3-Fumarylpyruvate <=> Fumarate + Pyruvate. 3-Fumarylpyruvate + H2O <=> Fumarate + Pyruvate (R01085, EC 3.7.1.20). Catalysed by fumarylpyruvate hydrolase: PE074_01875.
  Glycerone phosphate <=> Methylglyoxal. Glycerone phosphate <=> Methylglyoxal + Orthophosphate (R01016, EC 4.2.3.3). Catalysed by methylglyoxal synthase: PE074_06070.
  D-Fructose 6-phosphate <=> D-Fructose 1,6-bisphosphate. Diphosphate + D-Fructose 6-phosphate <=> Orthophosphate + D-Fructose 1,6-bisphosphate (R00764, EC 2.7.1.90). Catalysed by ATP-dependent phosphofructokinase / diphosphate-dependent phosphofructokinase: PE074_02055.
  GTP <=> GMP. GTP + H2O <=> GMP + Diphosphate (R00426, EC 3.6.1.9). Catalysed by nucleoside triphosphate diphosphatase: mazG.
  GTP <=> Guanosine 3'-diphosphate 5'-triphosphate. ATP + GTP <=> AMP + Guanosine 3'-diphosphate 5'-triphosphate (R00429, EC 2.7.6.5). Catalysed by GTP pyrophosphokinase: PE074_00225; GTP diphosphokinase / guanosine-3',5'-bis(diphosphate) 3'-diphosphatase: PE074_01670.
  Guanosine 3'-diphosphate 5'-triphosphate <=> Guanosine 3',5'-bis(diphosphate). Guanosine 3'-diphosphate 5'-triphosphate + H2O <=> Guanosine 3',5'-bis(diphosphate) + Orthophosphate (R03409, EC 3.6.1.11, 3.6.1.40). Catalysed by exopolyphosphatase / guanosine-5'-triphosphate,3'-diphosphate pyrophosphatase: PE074_00160.
  Guanosine 3',5'-bis(diphosphate) <=> GDP. Guanosine 3',5'-bis(diphosphate) + H2O <=> GDP + Diphosphate (R00336, EC 3.1.7.2). Catalysed by GTP diphosphokinase / guanosine-3',5'-bis(diphosphate) 3'-diphosphatase: PE074_01670.
  GDP <=> GTP. GTP + Pyruvate <=> GDP + Phosphoenolpyruvate (R00430, EC 2.7.1.40). Catalysed by pyruvate kinase: pyk, pykF.
  Guanine <=> GMP. GMP + Diphosphate <=> Guanine + 5-Phospho-alpha-D-ribose 1-diphosphate (R01229, EC 2.4.2.22, 2.4.2.8). Catalysed by hypoxanthine phosphoribosyltransferase: PE074_03355; xanthine phosphoribosyltransferase: gpt (PE074_04735).
  Xanthine <=> Xanthosine 5'-phosphate. Xanthosine 5'-phosphate + Diphosphate <=> Xanthine + 5-Phospho-alpha-D-ribose 1-diphosphate (R02142, EC 2.4.2.22, 2.4.2.8). Catalysed by hypoxanthine phosphoribosyltransferase: PE074_03355; xanthine phosphoribosyltransferase: gpt.
  dGTP <=> dGMP. dGTP + H2O <=> dGMP + Diphosphate (R01855, EC 3.6.1.-). Catalysed by XTP/dITP diphosphohydrolase: rdgB (PE074_02310).
  dGTP <=> Deoxyguanosine. dGTP + H2O <=> Deoxyguanosine + Triphosphate (R01856, EC 3.1.5.1). Catalysed by dGTPase: PE074_04430.
  Dihydrofolate <=> Folate. Dihydrofolate + NAD+ <=> Folate + NADH + H+ (R02235, EC 1.5.1.3). Catalysed by dihydrofolate reductase: PE074_01055.
  Folate <=> Tetrahydrofolate. Tetrahydrofolate + 2 NAD+ <=> Folate + 2 NADH + 2 H+ (R00937, EC 1.5.1.3). Catalysed by dihydrofolate reductase: PE074_01055.
  Tetrahydrofolate <=> 10-Formyltetrahydrofolate. 10-Formyltetrahydrofolate + H2O <=> Formate + Tetrahydrofolate (R00944, EC 3.5.1.10). Catalysed by formyltetrahydrofolate deformylase: purU (PE074_06835).
  Folinic acid <=> 5,10-Methenyltetrahydrofolate. ATP + Folinic acid + H+ <=> ADP + Orthophosphate + 5,10-Methenyltetrahydrofolate (R02301, EC 6.3.3.2). Catalysed by 5-formyltetrahydrofolate cyclo-ligase: PE074_03330.
  Tetrahydrofolate <=> 10-Formyltetrahydrofolate. L-Methionyl-tRNA + 10-Formyltetrahydrofolate <=> Tetrahydrofolate + N-Formylmethionyl-tRNA (R03940, EC 2.1.2.9). Catalysed by methionyl-tRNA formyltransferase: fmt (PE074_08015).
  Tetrahydrofolate <=> 5,10-Methenyltetrahydrofolate. 5'-Phosphoribosylglycinamide + 5,10-Methenyltetrahydrofolate + H2O <=> 5'-Phosphoribosyl-N-formylglycinamide + Tetrahydrofolate (R04326, EC 2.1.2.2). Catalysed by phosphoribosylglycinamide formyltransferase 1: purN.
  Folate <=> Tetrahydrofolate. Tetrahydrofolate + 2 NADP+ <=> Folate + 2 NADPH + 2 H+ (R00940, EC 1.5.1.3). Catalysed by dihydrofolate reductase: PE074_01055.
  Dihydrofolate <=> Folate. Dihydrofolate + NADP+ <=> Folate + NADPH + H+ (R02236, EC 1.5.1.3). Catalysed by dihydrofolate reductase: PE074_01055.
  L-Methionine <=> Methanethiol. O-Acetyl-L-homoserine + Methanethiol <=> L-Methionine + Acetate (R00651, EC 2.5.1.49). Catalysed by O-acetylhomoserine (thiol)-lyase: PE074_05955.
  Thiosulfate <=> Sulfite. Thiosulfate + Cyanide ion <=> Sulfite + Thiocyanate (R01931, EC 2.8.1.1). Catalysed by thiosulfate/3-mercaptopyruvate sulfurtransferase: PE074_09150; thiosulfate sulfurtransferase: PE074_05795.
  P1,P4-Bis(5'-adenosyl)tetraphosphate <=> ADP. P1,P4-Bis(5'-adenosyl)tetraphosphate + H2O <=> 2 ADP (R00125, EC 3.6.1.41). Catalysed by bis(5'-nucleosyl)-tetraphosphatase (symmetrical): PE074_05985.
  AMP <=> Adenine. AMP + H2O <=> Adenine + D-Ribose 5-phosphate (R00182, EC 3.2.2.4). Catalysed by pyrimidine/purine-5'-nucleotide nucleosidase: ppnN (PE074_06930).
  Adenosine <=> Adenine. Adenosine + Orthophosphate <=> Adenine + alpha-D-Ribose 1-phosphate (R01561, EC 2.4.2.1). Catalysed by purine-nucleoside/S-methyl-5'-thioadenosine phosphorylase / adenosine deaminase: pgeF.
  AMP <=> Adenine. AMP + Diphosphate <=> Adenine + 5-Phospho-alpha-D-ribose 1-diphosphate (R00190, EC 2.4.2.7). Catalysed by adenine phosphoribosyltransferase: PE074_08135.
  ATP <=> AMP. ATP + H2O <=> AMP + Diphosphate (R00087, EC 3.6.1.9). Catalysed by nucleoside triphosphate diphosphatase: mazG.
  dATP <=> dADP. dATP + Pyruvate <=> dADP + Phosphoenolpyruvate (R01138, EC 2.7.1.40). Catalysed by pyruvate kinase: pyk, pykF.
  dADP <=> dAMP. ATP + dAMP <=> ADP + dADP (R01547, EC 2.7.4.3). Catalysed by adenylate kinase: PE074_01260.
  Cob(I)yrinate a,c diamide <=> Adenosyl cobyrinate a,c diamide. Cob(I)yrinate a,c diamide + ATP <=> Adenosyl cobyrinate a,c diamide + Triphosphate (R05220, EC 2.5.1.17). Catalysed by cob(I)alamin adenosyltransferase: PE074_02870.
  1-(5'-Phosphoribosyl)-5-amino-4-imidazolecarboxamide <=> 5-Amino-4-imidazolecarboxyamide. 1-(5'-Phosphoribosyl)-5-amino-4-imidazolecarboxamide + Diphosphate <=> 5-Amino-4-imidazolecarboxyamide + 5-Phospho-alpha-D-ribose 1-diphosphate (R04378, EC 2.4.2.7). Catalysed by adenine phosphoribosyltransferase: PE074_08135.
  Hypoxanthine <=> Adenine. Adenine + H2O <=> Hypoxanthine + Ammonia (R01244, EC 3.5.4.2). Catalysed by adenine deaminase: ade (PE074_00980), PE074_00985.
  IMP <=> Hypoxanthine. IMP + Diphosphate <=> Hypoxanthine + 5-Phospho-alpha-D-ribose 1-diphosphate (R01132, EC 2.4.2.8). Catalysed by hypoxanthine phosphoribosyltransferase: PE074_03355.
  Dimethylallyl diphosphate <=> tRNA containing 6-isopentenyladenosine. Dimethylallyl diphosphate + tRNA adenine <=> Diphosphate + tRNA containing 6-isopentenyladenosine (R01122, EC 2.5.1.75). Catalysed by tRNA dimethylallyltransferase: miaA (PE074_01310).
  3-Methyl-2-oxobutanoic acid <=> L-Valine. L-Valine + Pyruvate <=> 3-Methyl-2-oxobutanoic acid + L-Alanine (R01215, EC 2.6.1.66). Catalysed by alanine-synthesizing transaminase: PE074_05670.
  2-Oxobutanoate <=> Propanoyl-CoA. 2-Oxobutanoate + CoA <=> Propanoyl-CoA + Formate (R06987, EC 2.3.1.54). Catalysed by formate C-acetyltransferase: pflB.
  D-Fructose 1-phosphate <=> Glycerone phosphate. D-Fructose 1-phosphate <=> Glycerone phosphate + D-Glyceraldehyde (R02568, EC 4.1.2.13). Catalysed by fructose-bisphosphate aldolase, class II: fbaA.
  D-Fructose 1-phosphate <=> D-Fructose 1,6-bisphosphate. ATP + D-Fructose 1-phosphate <=> ADP + D-Fructose 1,6-bisphosphate (R13203, EC 2.7.1.56). Catalysed by 1-phosphofructokinase: pfkB (PE074_06170).
  D-Fructose <=> D-Fructose 1-phosphate. Protein N(pi)-phospho-L-histidine + D-Fructose <=> Protein histidine + D-Fructose 1-phosphate (R03232, EC 2.7.1.202). Catalysed by fructose PTS system EIIBC or EIIC component: PE074_06175.
  beta-D-Glucose <=> beta-D-Glucose 6-phosphate. ATP + beta-D-Glucose <=> ADP + beta-D-Glucose 6-phosphate (R01600, EC 2.7.1.2). Catalysed by glucokinase: PE074_06855.
  CTP <=> CMP. CTP + H2O <=> CMP + Diphosphate (R00515, EC 3.6.1.9, 3.6.1.-). Catalysed by nucleoside triphosphate diphosphatase: mazG; nucleoside triphosphate pyrophosphatase: PE074_06060.
  CMP <=> Cytosine. CMP + H2O <=> Cytosine + D-Ribose 5-phosphate (R00510, EC 3.2.2.10). Catalysed by pyrimidine/purine-5'-nucleotide nucleosidase: ppnN.
  CDP <=> CMP. ATP + CMP <=> ADP + CDP (R00512, EC 2.7.4.25). Catalysed by CMP/dCMP kinase: cmk (PE074_07215).
  dCTP <=> dUTP. dCTP + H2O <=> dUTP + Ammonia (R02325, EC 3.5.4.13). Catalysed by dCTP deaminase: dcd (PE074_01530).
  dUDP <=> dUMP. ATP + dUMP <=> ADP + dUDP (R02098, EC 2.7.4.9). Catalysed by dTMP kinase: tmk, PE074_08965.
  L-Lysine <=> (3S)-3,6-Diaminohexanoate (R00461, EC 5.4.3.2). Catalysed by lysine 2,3-aminomutase: PE074_01315.
  L-Serine <=> 5,10-Methylenetetrahydromethanopterin. L-Serine + 5,6,7,8-Tetrahydromethanopterin <=> 5,10-Methylenetetrahydromethanopterin + Glycine + H2O (R09099, EC 2.1.2.1). Catalysed by glycine hydroxymethyltransferase: PE074_09595.
  Chitobiose <=> N-Acetyl-D-glucosamine. Chitobiose + H2O <=> 2 N-Acetyl-D-glucosamine (R00022, EC 3.2.1.52). Catalysed by beta-N-acetylhexosaminidase: nagZ (PE074_04765).
  Uroporphyrinogen I <=> Coproporphyrinogen I. Uroporphyrinogen I <=> Coproporphyrinogen I + 4 CO2 (R04972, EC 4.1.1.37). Catalysed by uroporphyrinogen decarboxylase: hemE.
  Heme <=> Heme O. Heme + H2O + trans,trans-Farnesyl diphosphate <=> Heme O + Diphosphate (R07411, EC 2.5.1.141). Catalysed by heme o synthase: cyoE (PE074_09240).
  Hydroxyproline <=> L-1-Pyrroline-3-hydroxy-5-carboxylate. Hydroxyproline + NAD+ <=> L-1-Pyrroline-3-hydroxy-5-carboxylate + NADH + H+ (R03291, EC 1.5.1.2). Catalysed by pyrroline-5-carboxylate reductase: proC.
  Hydroxyproline <=> L-1-Pyrroline-3-hydroxy-5-carboxylate. Hydroxyproline + NADP+ <=> L-1-Pyrroline-3-hydroxy-5-carboxylate + NADPH + H+ (R03293, EC 1.5.1.2). Catalysed by pyrroline-5-carboxylate reductase: proC.
  UMP <=> UTP. UTP + H2O <=> UMP + Diphosphate (R00662, EC 3.6.1.9, 3.6.1.-). Catalysed by nucleoside triphosphate diphosphatase: mazG; nucleoside triphosphate pyrophosphatase: PE074_06060.
  UMP <=> Uracil. UMP + Diphosphate <=> Uracil + 5-Phospho-alpha-D-ribose 1-diphosphate (R00966, EC 2.4.2.9). Catalysed by uracil phosphoribosyltransferase: upp (PE074_09470).
  UMP <=> Uracil. UMP + H2O <=> Uracil + D-Ribose 5-phosphate (R12955, EC 3.2.2.10). Catalysed by pyrimidine/purine-5'-nucleotide nucleosidase: ppnN.
  Thiamin diphosphate <=> Thiamin monophosphate. Thiamin diphosphate + H2O <=> Thiamin monophosphate + Orthophosphate (R00615, EC 3.6.1.-). Catalysed by ribosome biogenesis GTPase / thiamine phosphate phosphatase: rsgA.
  Thiamin diphosphate <=> Thiamin triphosphate. Thiamin diphosphate + ADP <=> Thiamin triphosphate + AMP (R11319, EC 2.7.4.3). Catalysed by adenylate kinase: PE074_01260.
  Inositol 1-phosphate <=> myo-Inositol. Inositol 1-phosphate + H2O <=> myo-Inositol + Orthophosphate (R01185, EC 3.1.3.25). Catalysed by myo-inositol-1(or 4)-monophosphatase: PE074_07450.
  2-Polyprenyl-6-methoxyphenol <=> 2-Polyprenyl-6-methoxy-1,4-benzoquinone. 2-Polyprenyl-6-methoxyphenol + Oxygen <=> 2-Polyprenyl-6-methoxy-1,4-benzoquinone + H2O (R08773, EC 1.14.13.-). Catalysed by 2-octaprenyl-6-methoxyphenol hydroxylase: PE074_01520.
  2-Polyprenyl-6-methoxy-1,4-benzoquinone <=> 2-Polyprenyl-3-methyl-6-methoxy-1,4-benzoquinone. 2-Polyprenyl-6-methoxy-1,4-benzoquinone + S-Adenosyl-L-methionine <=> 2-Polyprenyl-3-methyl-6-methoxy-1,4-benzoquinone + S-Adenosyl-L-homocysteine (R08774). Catalysed by demethylmenaquinone methyltransferase / 2-methoxy-6-polyprenyl-1,4-benzoquinol methylase: ubiE.
  Links Ubiquinol and Ubiquinone. 2 Ubiquinol + Oxygen + 4 H+ <=> 2 Ubiquinone + 2 H2O + 4 H+ (R11325, EC 7.1.1.7). Catalysed by cytochrome bd ubiquinol oxidase subunit I: PE074_08060; cytochrome bd ubiquinol oxidase subunit II: PE074_08065.
  Links Ubiquinol and Ubiquinone. 2 Ubiquinol + Oxygen + 8 H+ <=> 2 Ubiquinone + 2 H2O + 8 H+ (R11335, EC 7.1.1.3). Catalysed by cytochrome o ubiquinol oxidase subunit II: cyoA (PE074_09260); cytochrome o ubiquinol oxidase subunit I: PE074_09255.
  meso-2,6-Diaminoheptanedioate <=> UDP-N-acetylmuramoyl-L-alanyl-gamma-D-glutamyl-meso-2,6-diaminopimelate. ATP + UDP-N-acetylmuramoyl-L-alanyl-D-glutamate + meso-2,6-Diaminoheptanedioate <=> ADP + Orthophosphate + UDP-N-acetylmuramoyl-L-alanyl-gamma-D-glutamyl-meso-2,6-diaminopimelate (R02788, EC 6.3.2.13). Catalysed by UDP-N-acetylmuramoyl-L-alanyl-D-glutamate--2,6-diaminopimelate ligase: PE074_09195.
  UDP-N-acetylmuramoyl-L-alanyl-gamma-D-glutamyl-meso-2,6-diaminopimelate <=> UDP-N-acetylmuramoyl-L-alanyl-D-glutamyl-6-carboxy-L-lysyl-D-alanyl-D-alanine. ATP + UDP-N-acetylmuramoyl-L-alanyl-gamma-D-glutamyl-meso-2,6-diaminopimelate + D-Alanyl-D-alanine <=> ADP + Orthophosphate + UDP-N-acetylmuramoyl-L-alanyl-D-glutamyl-6-carboxy-L-lysyl-D-alanyl-D-alanine (R04617, EC 6.3.2.10). Catalysed by UDP-N-acetylmuramoyl-tripeptide--D-alanyl-D-alanine ligase: PE074_09190.
  UDP-N-acetylmuramoyl-L-alanyl-D-glutamyl-6-carboxy-L-lysyl-D-alanyl-D-alanine <=> Undecaprenyl-diphospho-N-acetylmuramoyl-L-alanyl-D-glutamyl-meso-2,6-diaminopimeloyl-D-alanyl-D-alanine. UDP-N-acetylmuramoyl-L-alanyl-D-glutamyl-6-carboxy-L-lysyl-D-alanyl-D-alanine + di-trans,poly-cis-Undecaprenyl phosphate <=> UMP + Undecaprenyl-diphospho-N-acetylmuramoyl-L-alanyl-D-glutamyl-meso-2,6-diaminopimeloyl-D-alanyl-D-alanine (R05630, EC 2.7.8.13). Catalysed by phospho-N-acetylmuramoyl-pentapeptide-transferase: mraY (PE074_09185).
  Undecaprenyl-diphospho-N-acetylmuramoyl-L-alanyl-D-glutamyl-meso-2,6-diaminopimeloyl-D-alanyl-D-alanine <=> Undecaprenyl-diphospho-N-acetylmuramoyl-(N-acetylglucosamine)-L-alanyl-D-glutamyl-meso-2,6-diaminopimeloyl-D-alanyl-D-alanine. Undecaprenyl-diphospho-N-acetylmuramoyl-L-alanyl-D-glutamyl-meso-2,6-diaminopimeloyl-D-alanyl-D-alanine + UDP-N-acetyl-alpha-D-glucosamine <=> Undecaprenyl-diphospho-N-acetylmuramoyl-(N-acetylglucosamine)-L-alanyl-D-glutamyl-meso-2,6-diaminopimeloyl-D-alanyl-D-alanine + UDP (R05032, EC 2.4.1.227). Catalysed by UDP-N-acetylglucosamine--N-acetylmuramyl-(pentapeptide) pyrophosphoryl-undecaprenol N-acetylglucosamine transferase: murG (PE074_05030).
  UDP-glucose <=> D-Glucose 1-phosphate. UDP-glucose + H2O <=> UMP + D-Glucose 1-phosphate (R00287, EC 3.6.1.9). Catalysed by nucleoside triphosphate diphosphatase: mazG.
  Sucrose <=> D-Glucose + D-Fructose. Sucrose + H2O <=> D-Fructose + D-Glucose (R00801, EC 3.2.1.26). Catalysed by beta-fructofuranosidase: PE074_05360.
  D-Glucuronolactone <=> D-Glucarate. D-Glucuronolactone + NAD+ + 2 H2O <=> D-Glucarate + NADH + H+ (R02957, EC 1.2.1.3). Catalysed by aldehyde dehydrogenase (NAD+): PE074_02750.
  Indole-3-acetaldehyde <=> Indole-3-acetate. Indole-3-acetaldehyde + NAD+ + H2O <=> Indole-3-acetate + NADH + H+ (R02678, EC 1.2.1.3). Catalysed by aldehyde dehydrogenase (NAD+): PE074_02750.
  3-Hydroxyanthranilate <=> Cinnavalininate. 2 3-Hydroxyanthranilate + 4 Oxygen <=> Cinnavalininate + 2 Superoxide + 2 Hydrogen peroxide + 2 H+ (R02670, EC 1.11.1.6). Catalysed by catalase: PE074_02425.
  Nicotinate D-ribonucleotide <=> Nicotinate. Nicotinate D-ribonucleotide + Diphosphate + ADP + Orthophosphate <=> Nicotinate + 5-Phospho-alpha-D-ribose 1-diphosphate + ATP + H2O + H+ (R01724, EC 6.3.4.21). Catalysed by nicotinate phosphoribosyltransferase: PE074_05940.
  Nicotinate D-ribonucleotide <=> Deamino-NAD+. Deamino-NAD+ + H2O <=> AMP + Nicotinate D-ribonucleotide (R03004, EC 3.6.1.9). Catalysed by nucleoside triphosphate diphosphatase: mazG.
  NAD+ <=> NADP+. ATP + NAD+ <=> ADP + NADP+ (R00104, EC 2.7.1.23). Catalysed by NAD+ kinase: PE074_07900.
  NAD+ <=> NADP+. NADPH + NAD+ + H+ <=> NADP+ + NADH + H+ (R13176, EC 7.1.1.1). Catalysed by proton-translocating NAD(P)+ transhydrogenase subunit alpha: PE074_00740, PE074_00745; proton-translocating NAD(P)+ transhydrogenase subunit beta: PE074_00750.
  dGDP <=> dGTP. dGTP + Pyruvate <=> dGDP + Phosphoenolpyruvate (R01858, EC 2.7.1.40). Catalysed by pyruvate kinase: pyk, pykF.
  dGDP <=> dGMP. ATP + dGMP <=> ADP + dGDP (R02090, EC 2.7.4.8). Catalysed by guanylate kinase: gmk.

This pathway is Metabolic pathways - Wohlfahrtiimonas chitiniclastica.
KEGG pathway wcn01100
